Organism: Homo sapiens
Category: Metabolic

Summary:
A triglyceride (TG, triacylglycerol, TAG, or triacylglyceride) is an ester derived from glycerol and three fatty acids. Triglycerides are the main constituents of body fat in humans and other animals, as well as vegetable fat. They are also present in the blood to enable the bidirectional transference of adipose fat and blood glucose from the liver, and are a major component of human skin oils. (Wikipedia) De novo biosynthesis of triglycerides is also known as the phosphatidic acid pathway, and it is mainly associated with the liver and adipose tissue. All membrane-localized enzymes are coloured dark green in the image. First, dihydroxyacetone phosphate (or glycerone phosphate) from glycolysis is used by the cytosolic enzyme glycerol-3-phosphate dehydrogenase [NAD(+)] to synthesize sn-glycerol 3-phosphate. Second, the mitochondrial outer membrane enzyme glycerol-3-phosphate acyltransferase esterifies an acyl-group to the sn-1 position of sn-glycerol 3-phosphate to form 1-acyl-sn-glycerol 3-phosphate (lysophosphatidic acid or LPA). The next three steps are localized to the endoplasmic reticulum membrane. The enzyme 1-acyl-sn-glycerol-3-phosphate acyltransferase converts LPA into phosphatidic acid (1,2-diacyl-sn-glycerol 3-phosphate) by esterifying an acyl-group to the sn-2 position of the glycerol backbone. Next, magnesium-dependent phosphatidate phosphatase catalyzes the conversion of phosphatidic acid into diacylglycerol. Last, the enzyme diacylglycerol O-acyltransferase synthesizes triacylglycerol from diacylglycerol and a fatty acyl-CoA.

Reactions:
1. NADH + Dihydroxyacetone phosphate + Hydrogen Ion => NAD + Glycerol 3-phosphate; enzyme: Glycerol-3-phosphate dehydrogenase [NAD(+)], cytoplasmic (GPD1)
2. Decanoyl-CoA + Glycerol 3-phosphate => Coenzyme A + LPA(10:0/0:0); enzyme: Glycerol-3-phosphate acyltransferase 1, mitochondrial (GPAM)
3. LPA(10:0/0:0) + Decanoyl-CoA => Coenzyme A + PA(10:0/10:0); enzyme: 1-acyl-sn-glycerol-3-phosphate acyltransferase alpha (AGPAT1)
4. Water + PA(10:0/10:0) => DG(10:0/10:0/0:0) + Phosphate; enzyme: Phosphatidate phosphatase LPIN1 (LPIN1)
5. DG(10:0/10:0/0:0) + Anteisoheptadecanoyl-CoA => Coenzyme A + TG(10:0/10:0/a-17:0); enzyme: Diacylglycerol O-acyltransferase 1 (DGAT1)

Linked pathways:
Glycolysis via Dihydroxyacetone phosphate

Proteins:
Glycerol-3-phosphate acyltransferase 1, mitochondrial (GPAM, Q9HCL2); Glycerol-3-phosphate dehydrogenase [NAD(+)], cytoplasmic (GPD1, P21695); 1-acyl-sn-glycerol-3-phosphate acyltransferase alpha (AGPAT1, Q99943); Diacylglycerol O-acyltransferase 1 (DGAT1, O75907); Phosphatidate phosphatase LPIN1 (LPIN1, Q14693)

Metabolites:
Anteisoheptadecanoyl-CoA; Coenzyme A; DG(10:0/10:0/0:0); Decanoyl-CoA; Dihydroxyacetone phosphate; Glycerol 3-phosphate; Hydrogen Ion; LPA(10:0/0:0); NAD; NADH; PA(10:0/10:0); Phosphate; TG(10:0/10:0/a-17:0); Water

References:
PMID 18238778, PMID 21873652, PMID 16214399, PMID 8944226, PMID 24549054, PMID 7772607, PMID 14702039, PMID 17974005

Pathway: De Novo Triacylglycerol Biosynthesis TG(10:0/10:0/a-17:0) (SMP0031703, PW032602)